# Methane metabolism - Francisella tularensis subsp. holarctica OSU18
KEGG pathway fth00680
Organism: Francisella tularensis subsp. holarctica OSU18 (Prokaryotes > Bacteria > other Gammaproteobacteria > Francisella)
The steps and any description are KEGG's general ones. This genome's genes are matched to them by orthology.
Class: Metabolism > Energy metabolism

## Serine biosynthesis, glycerate-3P => serine (module M00020, partly present)
1) 3-Phospho-D-glycerate => 3-Phosphonooxypyruvate. 3-Phospho-D-glycerate + NAD+ <=> 3-Phosphonooxypyruvate + NADH + H+ (R01513, EC 1.1.1.95). Catalysed by D-3-phosphoglycerate dehydrogenase / 2-oxoglutarate reductase: serA (FTH_0716).
2) 3-Phosphonooxypyruvate => O-Phospho-L-serine. O-Phospho-L-serine + 2-Oxoglutarate <=> 3-Phosphonooxypyruvate + L-Glutamate (R04173, EC 2.6.1.52). Catalysed by phosphoserine aminotransferase: serC (FTH_0993).
3) O-Phospho-L-serine => L-Serine. Reaction R00582. No gene is listed for this step.

## Further reactions
* Glycine => L-Serine. 5,10-Methylenetetrahydrofolate + Glycine + H2O <=> Tetrahydrofolate + L-Serine (R00945, EC 2.1.2.1). Catalysed by glycine hydroxymethyltransferase: glyA (FTH_0705).
* 2-Phospho-D-glycerate <=> Phosphoenolpyruvate. 2-Phospho-D-glycerate <=> Phosphoenolpyruvate + H2O (R00658, EC 4.2.1.11). Catalysed by enolase 1/2/3: eno (FTH_1477).
* Oxaloacetate => (S)-Malate. (S)-Malate + NAD+ <=> Oxaloacetate + NADH + H+ (R00342, EC 1.1.1.37). Catalysed by malate dehydrogenase: mdh (FTH_0966).
* Acetate <=> Acetyl phosphate. ATP + Acetate <=> ADP + Acetyl phosphate (R00315, EC 2.7.2.1). Catalysed by acetate kinase: ackA (FTH_0015).
* Acetyl phosphate <=> Acetyl-CoA. Acetyl-CoA + Orthophosphate <=> CoA + Acetyl phosphate (R00230, EC 2.3.1.8). Catalysed by phosphate acetyltransferase: pta (FTH_0016).
* (2R)-3-Sulfolactate => 3-Sulfopyruvate. (2R)-3-Sulfolactate + NAD+ <=> 3-Sulfopyruvate + NADH + H+ (R07136, EC 1.1.1.37). Catalysed by malate dehydrogenase: mdh.
* Glycerone phosphate <=> D-Fructose 1,6-bisphosphate. D-Fructose 1,6-bisphosphate <=> Glycerone phosphate + D-Glyceraldehyde 3-phosphate (R01068, EC 4.1.2.13). Catalysed by fructose-bisphosphate aldolase, class II: fba (FTH_1124).
* D-Fructose 1,6-bisphosphate => D-Fructose 6-phosphate. D-Fructose 1,6-bisphosphate + H2O <=> D-Fructose 6-phosphate + Orthophosphate (R00762, EC 3.1.3.11). Catalysed by fructose-1,6-bisphosphatase II: glpX (FTH_1638).
* L-Serine => 5,10-Methylenetetrahydromethanopterin. L-Serine + 5,6,7,8-Tetrahydromethanopterin <=> 5,10-Methylenetetrahydromethanopterin + Glycine + H2O (R09099, EC 2.1.2.1). Catalysed by glycine hydroxymethyltransferase: glyA.
* 2-Phospho-D-glycerate <=> 3-Phospho-D-glycerate (R01518, EC 5.4.2.12). Catalysed by 2,3-bisphosphoglycerate-independent phosphoglycerate mutase: gpmI (FTH_1444).
* Formate => CO2. Formate + NAD+ <=> H+ + CO2 + NADH (R00519, EC 1.17.1.9). Catalysed by formate dehydrogenase: FTH_0119.
